alpha-Linolenic acid metabolism in Staphylococcus saprophyticus
Subsystem of 29385.324 (emmamglass/PATHGENN), a genome-scale metabolic model of Staphylococcus saprophyticus. It holds 3 reactions and 1 gene.
The model file names no subsystems; reactions are grouped by the subsystem or pathway that their identifiers have in BiGG, VMH, KEGG or MetaCyc, so a group may be only a fragment of its pathway.
The model names genes by KEGG entries, such as ssp:SSP2423. These are probably homologs, not this organism's own genes.

1. rxn07689, EC 2.3.1.16
   (+)-7-Isojasmonic acid CoA + Acetyl-CoA <-> 3-Oxo-OPC4-CoA + CoA  (cytosol)
   Genes: ssp:SSP2423

2. rxn07681, EC 2.3.1.16
   OPC6-CoA + Acetyl-CoA <-> 3-Oxo-OPC8-CoA + CoA  (cytosol)
   Genes: ssp:SSP2423

3. rxn07685, EC 2.3.1.16
   OPC4-CoA + Acetyl-CoA <-> 3-Oxo-OPC6-CoA + CoA  (cytosol)
   Genes: ssp:SSP2423